# Sulfur relay system - Sinorhizobium meliloti AK83
KEGG pathway smk04122
Organism: Sinorhizobium meliloti AK83 (Prokaryotes > Bacteria > Alphaproteobacteria > Sinorhizobium)
The steps and any description are KEGG's general ones. This genome's genes are matched to them by orthology.
Class: Genetic Information Processing > Folding, sorting and degradation

## Interactions and regulation (reference wiring, genes placed by orthology)
- Key: -> activation, -| inhibition, => induced expression, =| repressed expression, --- binding, -+- dissociation, ..> indirect effect, -/- lost interaction, ... state change.
- Sinme_1640 [iscS] -> Sinme_1522 [TST]/Sinme_4723 [TST]
- Sinme_1640 [iscS] -> Sinme_2740 [tusA]
- Sinme_0966 [moaD] --- Sinme_3516 [moeB]
- Sinme_0966 [moaD] -> Sinme_0965 [MOCS2B]
- Sinme_1640 [iscS] -> Sinme_3516 [moeB]

## Genes
- Sinme_1640: Cysteine desulfurase [K04487; EC 2.8.1.7]
- Sinme_1522: 3-mercaptopyruvate sulfurtransferase [K01011; EC 2.8.1.1, 2.8.1.2]
- Sinme_4723: Rhodanese-like protein [K01011; EC 2.8.1.1, 2.8.1.2]
- Sinme_2740: SirA-like domain-containing protein [K04085; EC 2.8.1.-]
- Sinme_2768: tRNA-specific 2-thiouridylase mnmA [K00566; EC 2.8.1.13]
- Sinme_0965: molybdopterin biosynthesis MoaE protein [K03635; EC 2.8.1.12]
- Sinme_1769: molybdenum cofactor biosynthesis protein A [K03639; EC 4.1.99.22]
- Sinme_0966: molybdopterin converting factor, subunit 1 [K03636]
- Sinme_3516: UBA/THIF-type NAD/FAD binding protein [K21029; EC 2.7.7.80]
- Sinme_1566: molybdenum cofactor biosynthesis protein C [K03637; EC 4.6.1.17]
- Sinme_0550: molybdenum cofactor biosynthesis protein B [K03638; EC 2.7.7.75]
- Sinme_4214: thiamine biosynthesis protein ThiS [K03154]
- Sinme_5649: thiamine biosynthesis protein ThiS [K03154]
